Generated from BioCyc Pathway/Genome Database (bernardnguyen/RetSynth): Reactions with no subsystem (part 37 of 43)
Organism: an organism or community that the file does not name
8972 reactions and 2146 genes.

7650. 3.6.3.1-RXN-CPD-16376/ATP/WATER//CPD-16376/ADP/Pi/PROTON.45.
   inositol phosphoceramide B' (C24) [CCO-IN] + ATP [CCO-IN] + H2O [CCO-IN] => inositol phosphoceramide B' (C24) [CCO-OUT] + ADP [CCO-IN] + phosphate [CCO-IN] + H+ [CCO-IN]

7651. 3.6.3.1-RXN-CPD-16375/ATP/WATER//CPD-16375/ADP/Pi/PROTON.45.
   inositol phosphoceramide A (C26) [CCO-IN] + ATP [CCO-IN] + H2O [CCO-IN] => inositol phosphoceramide A (C26) [CCO-OUT] + ADP [CCO-IN] + phosphate [CCO-IN] + H+ [CCO-IN]

7652. 3.6.3.1-RXN-CPD-16374/ATP/WATER//CPD-16374/ADP/Pi/PROTON.45.
   inositol phosphoceramide A (C24) [CCO-IN] + ATP [CCO-IN] + H2O [CCO-IN] => inositol phosphoceramide A (C24) [CCO-OUT] + ADP [CCO-IN] + phosphate [CCO-IN] + H+ [CCO-IN]

7653. 3.6.3.1-RXN-CPD-16367/ATP/WATER//CPD-16367/ADP/Pi/PROTON.45.
   inositol phosphomannosylinositol phosphoceramide B' (C26) [CCO-IN] + ATP [CCO-IN] + H2O [CCO-IN] => inositol phosphomannosylinositol phosphoceramide B' (C26) [CCO-OUT] + ADP [CCO-IN] + phosphate [CCO-IN] + H+ [CCO-IN]

7654. 3.6.3.1-RXN-CPD-16365/ATP/WATER//CPD-16365/ADP/Pi/PROTON.45.
   inositol phosphomannosylinositol phosphoceramide B' (C24) [CCO-IN] + ATP [CCO-IN] + H2O [CCO-IN] => inositol phosphomannosylinositol phosphoceramide B' (C24) [CCO-OUT] + ADP [CCO-IN] + phosphate [CCO-IN] + H+ [CCO-IN]

7655. 3.6.3.1-RXN-CPD-16370/ATP/WATER//CPD-16370/ADP/Pi/PROTON.45.
   inositol phosphomannosylinositol phosphoceramide C (C26) [CCO-IN] + ATP [CCO-IN] + H2O [CCO-IN] => inositol phosphomannosylinositol phosphoceramide C (C26) [CCO-OUT] + ADP [CCO-IN] + phosphate [CCO-IN] + H+ [CCO-IN]

7656. 3.6.3.1-RXN-CPD-16369/ATP/WATER//CPD-16369/ADP/Pi/PROTON.45.
   inositol phosphomannosylinositol phosphoceramide C (C24) [CCO-IN] + ATP [CCO-IN] + H2O [CCO-IN] => inositol phosphomannosylinositol phosphoceramide C (C24) [CCO-OUT] + ADP [CCO-IN] + phosphate [CCO-IN] + H+ [CCO-IN]

7657. 3.6.3.1-RXN-CPD-16372/ATP/WATER//CPD-16372/ADP/Pi/PROTON.45.
   inositol phosphomannosylinositol phosphoceramide D (C26) [CCO-IN] + ATP [CCO-IN] + H2O [CCO-IN] => inositol phosphomannosylinositol phosphoceramide D (C26) [CCO-OUT] + ADP [CCO-IN] + phosphate [CCO-IN] + H+ [CCO-IN]

7658. 3.6.3.1-RXN-CPD-16371/ATP/WATER//CPD-16371/ADP/Pi/PROTON.45.
   inositol phosphomannosylinositol phosphoceramide D (C24) [CCO-IN] + ATP [CCO-IN] + H2O [CCO-IN] => inositol phosphomannosylinositol phosphoceramide D (C24) [CCO-OUT] + ADP [CCO-IN] + phosphate [CCO-IN] + H+ [CCO-IN]

7659. 3.6.3.1-RXN-CPD-16368/ATP/WATER//CPD-16368/ADP/Pi/PROTON.45.
   inositol phosphomannosylinositol phosphoceramide B (C26) [CCO-IN] + ATP [CCO-IN] + H2O [CCO-IN] => inositol phosphomannosylinositol phosphoceramide B (C26) [CCO-OUT] + ADP [CCO-IN] + phosphate [CCO-IN] + H+ [CCO-IN]

7660. 3.6.3.1-RXN-CPD-16366/ATP/WATER//CPD-16366/ADP/Pi/PROTON.45.
   inositol phosphomannosylinositol phosphoceramide B (C24) [CCO-IN] + ATP [CCO-IN] + H2O [CCO-IN] => inositol phosphomannosylinositol phosphoceramide B (C24) [CCO-OUT] + ADP [CCO-IN] + phosphate [CCO-IN] + H+ [CCO-IN]

7661. 3.6.3.1-RXN-CPD-16364/ATP/WATER//CPD-16364/ADP/Pi/PROTON.45.
   inositol phosphomannosylinositol phosphoceramide A (C26) [CCO-IN] + ATP [CCO-IN] + H2O [CCO-IN] => inositol phosphomannosylinositol phosphoceramide A (C26) [CCO-OUT] + ADP [CCO-IN] + phosphate [CCO-IN] + H+ [CCO-IN]

7662. 3.6.3.1-RXN-CPD-16363/ATP/WATER//CPD-16363/ADP/Pi/PROTON.45.
   inositol phosphomannosylinositol phosphoceramide A (C24) [CCO-IN] + ATP [CCO-IN] + H2O [CCO-IN] => inositol phosphomannosylinositol phosphoceramide A (C24) [CCO-OUT] + ADP [CCO-IN] + phosphate [CCO-IN] + H+ [CCO-IN]

7663. 3.6.3.1-RXN-CPD-15256/ATP/WATER//CPD-15256/ADP/Pi/PROTON.45.
   saturated archaetidylinositol [CCO-IN] + ATP [CCO-IN] + H2O [CCO-IN] => saturated archaetidylinositol [CCO-OUT] + ADP [CCO-IN] + phosphate [CCO-IN] + H+ [CCO-IN]

7664. 3.6.3.1-RXN-CPD-15255/ATP/WATER//CPD-15255/ADP/Pi/PROTON.45.
   saturated archaetidylinositol phosphate [CCO-IN] + ATP [CCO-IN] + H2O [CCO-IN] => saturated archaetidylinositol phosphate [CCO-OUT] + ADP [CCO-IN] + phosphate [CCO-IN] + H+ [CCO-IN]

7665. 3.6.3.1-RXN-CPD-15253/ATP/WATER//CPD-15253/ADP/Pi/PROTON.45.
   saturated CDP-archaeol [CCO-IN] + ATP [CCO-IN] + H2O [CCO-IN] => saturated CDP-archaeol [CCO-OUT] + ADP [CCO-IN] + phosphate [CCO-IN] + H+ [CCO-IN]

7666. 3.6.3.1-RXN-CPD-12456/ATP/WATER//CPD-12456/ADP/Pi/PROTON.45.
   unsaturated C25-C25 archaetidylinositol [CCO-IN] + ATP [CCO-IN] + H2O [CCO-IN] => unsaturated C25-C25 archaetidylinositol [CCO-OUT] + ADP [CCO-IN] + phosphate [CCO-IN] + H+ [CCO-IN]

7667. 3.6.3.1-RXN-CPD-12455/ATP/WATER//CPD-12455/ADP/Pi/PROTON.45.
   unsaturated C20-C25 archaetidylinositol [CCO-IN] + ATP [CCO-IN] + H2O [CCO-IN] => unsaturated C20-C25 archaetidylinositol [CCO-OUT] + ADP [CCO-IN] + phosphate [CCO-IN] + H+ [CCO-IN]

7668. 3.6.3.1-RXN-CPD-11918/ATP/WATER//CPD-11918/ADP/Pi/PROTON.45.
   unsaturated archaetidylinositol [CCO-IN] + ATP [CCO-IN] + H2O [CCO-IN] => unsaturated archaetidylinositol [CCO-OUT] + ADP [CCO-IN] + phosphate [CCO-IN] + H+ [CCO-IN]

7669. 3.6.3.1-RXN-CPD-11917/ATP/WATER//CPD-11917/ADP/Pi/PROTON.45.
   unsaturated archaetidylinositol phosphate [CCO-IN] + ATP [CCO-IN] + H2O [CCO-IN] => unsaturated archaetidylinositol phosphate [CCO-OUT] + ADP [CCO-IN] + phosphate [CCO-IN] + H+ [CCO-IN]

7670. 3.6.3.1-RXN-CPD-10740/ATP/WATER//CPD-10740/ADP/Pi/PROTON.45.
   unsaturated CDP-archaeol [CCO-IN] + ATP [CCO-IN] + H2O [CCO-IN] => unsaturated CDP-archaeol [CCO-OUT] + ADP [CCO-IN] + phosphate [CCO-IN] + H+ [CCO-IN]

7671. 3.6.3.1-RXN-ALKYL-SN-GLYCERO-PHOSPHOETHANOLAMINE/ATP/WATER//ALKYL-SN-GLYCERO-PHOSPHOETHANOLAMINE/ADP/Pi/PROTON.99.
   1-alkyl-sn-glycero-3-phosphoethanolamine [CCO-IN] + ATP [CCO-IN] + H2O [CCO-IN] => 1-alkyl-sn-glycero-3-phosphoethanolamine [CCO-OUT] + ADP [CCO-IN] + phosphate [CCO-IN] + H+ [CCO-IN]

7672. 3.6.3.1-RXN-CPD-17766/ATP/WATER//CPD-17766/ADP/Pi/PROTON.45.
   saturated archaetidylglycerol [CCO-IN] + ATP [CCO-IN] + H2O [CCO-IN] => saturated archaetidylglycerol [CCO-OUT] + ADP [CCO-IN] + phosphate [CCO-IN] + H+ [CCO-IN]

7673. 3.6.3.1-RXN-CPD-15250/ATP/WATER//CPD-15250/ADP/Pi/PROTON.45.
   2,3-bis-O-phytanyl-sn-glycerol 1-phosphate [CCO-IN] + ATP [CCO-IN] + H2O [CCO-IN] => 2,3-bis-O-phytanyl-sn-glycerol 1-phosphate [CCO-OUT] + ADP [CCO-IN] + phosphate [CCO-IN] + H+ [CCO-IN]

7674. 3.6.3.1-RXN-CPD-11920/ATP/WATER//CPD-11920/ADP/Pi/PROTON.45.
   unsaturated archaetidylglycerol [CCO-IN] + ATP [CCO-IN] + H2O [CCO-IN] => unsaturated archaetidylglycerol [CCO-OUT] + ADP [CCO-IN] + phosphate [CCO-IN] + H+ [CCO-IN]

7675. 3.6.3.1-RXN-BIS-GERANYLGERANYLGLYCEROL-PHOSPHATE/ATP/WATER//BIS-GERANYLGERANYLGLYCEROL-PHOSPHATE/ADP/Pi/PROTON.99.
   2,3-bis-O-(geranylgeranyl)-sn-glycerol 1-phosphate [CCO-IN] + ATP [CCO-IN] + H2O [CCO-IN] => 2,3-bis-O-(geranylgeranyl)-sn-glycerol 1-phosphate [CCO-OUT] + ADP [CCO-IN] + phosphate [CCO-IN] + H+ [CCO-IN]

7676. 3.6.3.1-RXN-CPD-15923/ATP/WATER//CPD-15923/ADP/Pi/PROTON.45.
   1-acylglycerone 3-phosphate [CCO-IN] + ATP [CCO-IN] + H2O [CCO-IN] => 1-acylglycerone 3-phosphate [CCO-OUT] + ADP [CCO-IN] + phosphate [CCO-IN] + H+ [CCO-IN]

7677. RXN-15162, EC 2.7.1.191
   an [HPr protein]-Npi-phospho-L-histidine [CCO-IN] + aldehydo-D-mannose [CCO-OUT] => aldehydo-D-mannose 6-phosphate [CCO-IN] + an [HPr]-L-histidine [CCO-IN]

7678. TRANS-RXN0-463.cp
   5,6-dimethylbenzimidazole [CCO-PERI-BAC] => 5,6-dimethylbenzimidazole [CCO-CYTOSOL]

7679. cyclohexane hydroxylase
   H+ + cyclohexane + oxygen + NADPH => cyclohexanol + H2O + NADP+  (CCO-CYTOSOL)
   Genes: G-9950 and G-9951 and G-9952 and G-9953 and G-9954

7680. CROTCOALIG-RXN, EC 3.1.2.-
   crotonobetainyl-CoA + H2O => coenzyme A + crotono-betaine + H+  (CCO-CYTOSOL)

7681. Oxaloacetate transport
   oxaloacetate [CCO-MIT-LUM] => oxaloacetate [CCO-CYTOSOL]

7682. 3.6.3.26-RXN
   nitrate [CCO-EXTRACELLULAR] + ATP [CCO-CYTOSOL] + H2O [CCO-CYTOSOL] => nitrate [CCO-CYTOSOL] + ADP [CCO-CYTOSOL] + phosphate [CCO-CYTOSOL] + H+ [CCO-CYTOSOL]

7683. RXN-15180, EC 2.7.1.201
   an [HPr protein]-Npi-phospho-L-histidine [CCO-IN] + alpha,beta-trehalose [CCO-OUT] => alpha,beta-trehalose 6-phosphate [CCO-IN] + an [HPr]-L-histidine [CCO-IN]

7684. S-methyl-L-methionine transport via diffusion (extracellular to periplasm)
   S-methyl-L-methionine [CCO-PERI-BAC] => S-methyl-L-methionine [CCO-CYTOSOL]
   Genes: b0260

7685. ATP:D-tagatose 6-phosphotransferase, EC 2.7.1.101
   D-tagatofuranose + ATP <=> H+ + D-tagatofuranose 6-phosphate + ADP  (CCO-CYTOSOL)

7686. Cyclopentanol:NAD+ oxidoreductase, EC 1.1.1.163
   NAD+ + cyclopentanol <=> H+ + NADH + cyclopentanone  (CCO-CYTOSOL)
   Genes: G-6081

7687. cyclopentanone,NADPH:oxygen oxidoreductase (5-hydroxylating,, EC 1.14.13.16
   cyclopentanone + oxygen + NADPH + H+ => 5-valerolactone + H2O + NADP+  (CCO-CYTOSOL)

7688. RXN0-5209, EC 2.7.7.-
   H+ + ATP + ADP => 5',5'''-diadenosine triphosphate + diphosphate  (CCO-CYTOSOL)
   Genes: b4129

7689. 3.3.2.10-RXN
   an epoxide + H2O <=> a glycol  (CCO-CYTOSOL)

7690. ATP:ATP adenylyltransferase (cyclizing), EC 2.7.7.85
   2 ATP <=> 2 diphosphate + cyclic di-3',5'-adenylate  (CCO-CYTOSOL)
   Genes: BSU00880

7691. 1-METHYLADENOSINE-NUCLEOSIDASE-RXN-1-METHYLADENOSINE/WATER//CPD-10330/N1-METHYLADENINE.52., EC 3.2.2.13
   1-methyladenosine + H2O => alpha-D-ribofuranose + N1-methyladenine  (CCO-CYTOSOL)

7692. 1-METHYLADENOSINE-NUCLEOSIDASE-RXN-1-METHYLADENOSINE/WATER//CPD0-1108/N1-METHYLADENINE.52., EC 3.2.2.13
   1-methyladenosine + H2O => beta-D-ribofuranose + N1-methyladenine  (CCO-CYTOSOL)

7693. 1-METHYLADENOSINE-NUCLEOSIDASE-RXN, EC 3.2.2.13
   H2O + 1-methyladenosine => D-ribofuranose + N1-methyladenine  (CCO-CYTOSOL)

7694. RXN-5122, EC 4.2.3.-
   geranyl diphosphate => (+)-2-carene + diphosphate  (CCO-CYTOSOL)
   Genes: AT2G24210

7695. TRANS-RXN0-541
   methyl-beta-D-galactoside [CCO-PERI-BAC] + ATP [CCO-CYTOSOL] + H2O [CCO-CYTOSOL] => methyl-beta-D-galactoside [CCO-CYTOSOL] + ADP [CCO-CYTOSOL] + phosphate [CCO-CYTOSOL] + H+ [CCO-CYTOSOL]
   Genes: b2149 and b2148 and b2150

7696. O-Succinyl-L-homoserine succinate-lyase (adding cysteine), EC 4.3.1.-
   O-succinyl-L-homoserine + H2O => 2-oxobutanoate + succinate + ammonium + H+  (CCO-CYTOSOL)
   Genes: b3939

7697. 1-hydroxyphenazine synthase, EC 1.14.13.218
   phenazine-1-carboxylate + NADH + oxygen + 2 H+ <=> 1-hydroxyphenazine + NAD+ + CO2 + H2O  (CCO-CYTOSOL)
   Genes: G-12330

7698. RXN-7753, EC 2.1.1.-
   (2S)-eriodictyol + S-adenosyl-L-methionine => H+ + homoeriodictyol + S-adenosyl-L-homocysteine  (CCO-CYTOSOL)
   Genes: AT4G26220

7699. NADPH2:quinone reductase, EC 1.6.5.5
   NADPH + 2 a quinone + H+ => NADP+ + 2 a semiquinone  (CCO-CYTOSOL)
   Genes: b4051

7700. 2.1.1.136-RXN
   2,4,6-trichlorophenol + S-adenosyl-L-methionine => trichloroanisole + S-adenosyl-L-homocysteine  (CCO-CYTOSOL)

7701. NADH:trimethylamine-N-oxide oxidoreductase, EC 1.6.6.9
   trimethylamine N-oxide + NADH + 2 H+ <=> trimethylamine + NAD+ + H2O  (CCO-CYTOSOL)

7702. phosphatidate cytidylyltransferase, EC 2.7.7.41
   CTP + a 2,3,4-saturated L-phosphatidate + H+ => diphosphate + a CDP-2,3,4-saturated-diacylglycerol  (CCO-CYTOSOL)
   Genes: () or (AT1G62430) or (AT5G04490) or (HS08895) or (HS02232) or (SAV1261) or (b0175)

7703. adenine transport via diffusion (extracellular to periplasm)
   adenine [CCO-PERI-BAC] => adenine [CCO-CYTOSOL]
   Genes: b3664

7704. 2.1.1.28-RXN
   phenylethanolamine + S-adenosyl-L-methionine => H+ + S-adenosyl-L-homocysteine + N-methylphenylethanolamine  (CCO-CYTOSOL)
   Genes: HS06868

7705. (NADP+) L-rhamnofuranose 1-dehydrogenase, EC 1.1.1.377
   L-rhamnofuranose + NADP+ <=> L-rhamnono-1,4-lactone + NADPH + H+  (CCO-CYTOSOL)

7706. RXN-14861, EC 3.1.1.-
   4-O-methylrhodomycinone D + H2O => 10-carboxy-13-deoxydaunorubicin + methanol + H+  (CCO-CYTOSOL)
   Genes: G-17694

7707. RXN-8394
   Cu:pyrimidine-2,6-bis(thiocarboxylate) + carbon tetrachloride <=> Cu:pyrimidine-2,6-bis(thiocarboxylate) radical + trichloromethyl radical  (CCO-CYTOSOL)

7708. RXN-8395
   Cu:pyrimidine-2,6-bis(thiocarboxylate) radical + trichloromethyl radical <=> trichloromethylthioester of Cu:pyrimidine-2,6-bis(thiocarboxylate)  (CCO-CYTOSOL)

7709. RXN-14521, EC 3.1.3.34
   thymidine 3'-monophosphate + H2O => thymidine + phosphate  (CCO-CYTOSOL)

7710. RXN-14524, EC 3.1.3.34
   2'-deoxyadenosine 3'-monophosphate + H2O => 2'-deoxyadenosine + phosphate  (CCO-PERI-BAC)
   Genes: b4055

7711. RXN-14522, EC 3.1.3.34
   2'-deoxycytidine 3'-monophosphate + H2O => phosphate + 2'-deoxycytidine  (CCO-PERI-BAC)
   Genes: b4055

7712. 1.1.1.277-RXN
   3-beta-hydroxy-5-beta-pregnane-20-one + NADP+ <=> H+ + 5-beta-pregnan-3,20 dione + NADPH  (CCO-CYTOSOL)

7713. RXN-15315
   N-acetyl-beta-neuraminate [CCO-EXTRACELLULAR] => N-acetyl-beta-neuraminate [CCO-PERI-BAC]
   Genes: b4311

7714. RXN-12087, EC 3.1.1.-
   vinyl acetate + H2O => allyl alcohol + formate  (CCO-CYTOSOL)
   Genes: G-12480

7715. N-acetyl-D-galactosamine-6-sulfate 6-sulfohydrolase, EC 3.1.6.4
   [keratan]-galactose 6'-sulfate + H2O => [keratan]-galactose + sulfate + H+  (CCO-CYTOSOL)
   Genes: HS06790

7716. trans,trans-Farnesyl-diphosphate farnesyltransferase (bicyclizing), EC 4.2.3.9
   (2E,6E)-farnesyl diphosphate => aristolochene + diphosphate  (CCO-CYTOSOL)
   Genes: G-12799

7717. RXN-17712, EC 1.14.13.-
   2-aminobenzoylacetate + oxygen + NADPH + H+ => 2-(hydroxylamino)benzoylacetate + H2O + NADP+  (CCO-CYTOSOL)
   Genes: PA4190

7718. 16S rRNA (guanine527-N7)-methyltransferase, EC 2.1.1.170
   S-adenosyl-L-methionine + a guanine527 in 16S rRNA => S-adenosyl-L-homocysteine + an N7-methylguanine527 in 16S rRNA  (CCO-CYTOSOL)
   Genes: b3740

7719. 23S rRNA (adenine2085-N6)-dimethyltransferase, EC 2.1.1.184
   2 S-adenosyl-L-methionine + adenine2085 in 23S rRNA => 2 S-adenosyl-L-homocysteine + N6-dimethyladenine2085 in 23S rRNA + 2 H+  (CCO-CYTOSOL)
   Genes: SACE_0733

7720. S-adenosyl-L-methionine:tRNA (adenine9-N1)-methyltransferase, EC 2.1.1.218
   an adenine9 in tRNA + S-adenosyl-L-methionine => N1-methyladenine9 in tRNA + S-adenosyl-L-homocysteine + H+  (CCO-CYTOSOL)
   Genes: (SACI_1677) or (G-14538)

7721. 23S rRNA (uracil747-C5)-methyltransferase, EC 2.1.1.189
   a uracil747 in 23S rRNA + S-adenosyl-L-methionine => a 5-methyluracil747 in 23S rRNA + S-adenosyl-L-homocysteine + H+  (CCO-CYTOSOL)
   Genes: b0859

7722. 23S rRNA (guanine2535-N1)-methyltransferase, EC 2.1.1.209
   S-adenosyl-L-methionine + a guanine2535 in 23S rRNA => S-adenosyl-L-homocysteine + an N1-methylguanine2535 in 23S rRNA + H+  (CCO-CYTOSOL)
   Genes: G-12598

7723. PSUI, EC 5.4.99.12
   a uridine38-40 in tRNA => a pseudouridine38-40 in tRNA  (CCO-CYTOSOL)
   Genes: b2318

7724. ADAR1, EC 3.5.4.37
   H+ + an adenine in double-stranded RNA + H2O <=> a hypoxanthine in double-stranded RNA + ammonium  (CCO-CYTOSOL)

7725. MJ0883 (gene name), EC 2.1.1.228
   a guanine37 in tRNA + S-adenosyl-L-methionine => an N1-methylguanine37 in tRNA + S-adenosyl-L-homocysteine + H+  (CCO-CYTOSOL)
   Genes: (b2607) or (YHR070W)

7726. Pus6p, EC 5.4.99.42
   a uridine31 in tRNA <=> a pseudouridine31 in tRNA  (CCO-CYTOSOL)
   Genes: YGR169C

7727. 23S rRNA (cytidine2498-2'-O)-methyltransferase, EC 2.1.1.186
   a cytidine2498 in 23S rRNA + S-adenosyl-L-methionine => a 2-O-methylcytidine2498 in 23S rRNA + S-adenosyl-L-homocysteine + H+  (CCO-CYTOSOL)
   Genes: b2806

7728. 23S rRNA (uridine2552-2'-O)-methyltransferase, EC 2.1.1.166
   uridine2552 in 23S rRNA + S-adenosyl-L-methionine => a 2'-O-methyluridine2552 in 23S rRNA + S-adenosyl-L-homocysteine + H+  (CCO-CYTOSOL)
   Genes: b3179

7729. S-adenosyl-L-methionine:tRNA (cytidine34/5-carboxymethylaminomethyluridine34-2'-O)-methyltransferase, EC 2.1.1.207
   a 5-carboxymethylaminomethyluridine34 in tRNALeu + S-adenosyl-L-methionine => a 5-carboxymethylaminomethyl-2'-O-methyluridine34 in tRNALeu + S-adenosyl-L-homocysteine + H+  (CCO-CYTOSOL)
   Genes: b3606

7730. 16S rRNA (cytosine1407-C5)-methyltransferase, EC 2.1.1.178
   S-adenosyl-L-methionine + a cytosine1407 in 16S rRNA => S-adenosyl-L-homocysteine + a 5-methylcytosine1407 in 16S rRNA + H+  (CCO-CYTOSOL)
   Genes: b1835

7731. S-adenosyl-L-methionine:tRNAThr (cytosine32-N3)-methyltransferase, EC 2.1.1.268
   a cytosine32 in tRNAthr + S-adenosyl-L-methionine => an N3-methylcytosine32 in tRNAthr + S-adenosyl-L-homocysteine  (CCO-CYTOSOL)

7732. 23S rRNA (guanine1835-N2)-methyltransferase, EC 2.1.1.174
   S-adenosyl-L-methionine + a guanine1835 in 23S rRNA => S-adenosyl-L-homocysteine + an N2-methylguanine1835 in 23S rRNA + H+  (CCO-CYTOSOL)
   Genes: b3084

7733. 5'-hydroxyl RNA kinase, EC 2.7.1.78
   a 5'-dephospho-[DNA] + ATP <=> a 5'-phospho-[DNA] + ADP + H+  (CCO-CYTOSOL)

7734. RXN-15656, EC 2.1.1.-
   a CpG site + S-adenosyl-L-methionine => a 5-methyl-CpG site + S-adenosyl-L-homocysteine + H+  (CCO-CYTOSOL)

7735. 23S rRNA (adenosine1067-2'-O)-methyltransferase, EC 2.1.1.230
   adenosine1067 in 23S rRNA + S-adenosyl-L-methionine => 2-O-methyladenosine1067 in 23S rRNA + S-adenosyl-L-homocysteine + H+  (CCO-CYTOSOL)
   Genes: G-14553

7736. 23S rRNA (guanine2445-N2)-methyltransferase, EC 2.1.1.173
   a guanine2445 in 23S rRNA + S-adenosyl-L-methionine => an N2-methylguanine2445 in 23S rRNA + S-adenosyl-L-homocysteine + H+  (CCO-CYTOSOL)
   Genes: b0948

7737. 23S rRNA (adenine1618-N6)-methyltransferase, EC 2.1.1.181
   adenine1618 in 23S rRNA + S-adenosyl-L-methionine => an N6-methyladenine1618 in 23S rRNA + S-adenosyl-L-homocysteine + H+  (CCO-CYTOSOL)
   Genes: b0807

7738. RXN-16938, EC 3.5.1.28
   a peptidoglycan dimer with pentapeptide stems (meso-diaminopimelate containing) + H2O <=> a peptidoglycan dimer with pentapeptide stem (meso-diaminopimelate containing) + L-alanyl-gamma-D-glutamyl-meso-2,6-diaminopimeloyl-D-alanyl-D-alanine  (CCO-PERI-BAC)

7739. 16S rRNA (guanine966-N2)-methyltransferase, EC 2.1.1.171
   S-adenosyl-L-methionine + a guanine966 in 16S rRNA => S-adenosyl-L-homocysteine + an N2-methylguanine966 in 16S rRNA + H+  (CCO-CYTOSOL)
   Genes: b3465

7740. AqTrmI, EC 2.1.1.219
   2 S-adenosyl-L-methionine + an adenine57/adenine58 in tRNA => 2 S-adenosyl-L-homocysteine + N1-methyladenine57/N1-methyladenine58 in tRNA + 2 H+  (CCO-CYTOSOL)
   Genes: PYRAB04300

7741. S-adenosyl-L-methionine:tRNA (adenine-6-N-)-methyltransferase, EC 2.1.1.55
   an adenine in tRNA + S-adenosyl-L-methionine => S-adenosyl-L-homocysteine + an N6-methyladenine in tRNA + H+  (CCO-CYTOSOL)

7742. 27S pre-rRNA (guanosine2922-2'-O)-methyltransferase, EC 2.1.1.167
   a guanosine2922 in 27S pre-rRNA + S-adenosyl-L-methionine => a 2-O-methylguanosine2922 in 27S pre-rRNA + S-adenosyl-L-homocysteine + H+  (CCO-CYTOSOL)

7743. 23S rRNA (guanine748-N1)-methyltransferase, EC 2.1.1.188
   S-adenosyl-L-methionine + a guanine748 in 23S rRNA => S-adenosyl-L-homocysteine + an N1-methylguanine748 in 23S rRNA + H+  (CCO-CYTOSOL)

7744. 23S rRNA (uridine2479-2'-O)-methyltransferase, EC 2.1.1.208
   S-adenosyl-L-methionine + a uridine2479 in 23S rRNA => S-adenosyl-L-homocysteine + a 2'-O-methyluridine2479 in 23S rRNA + H+  (CCO-CYTOSOL)
   Genes: G-12597

7745. DNMT2 (gene name), EC 2.1.1.204
   a cytosine38 in tRNA + S-adenosyl-L-methionine => a 5-methylcytosine38 in tRNA + S-adenosyl-L-homocysteine + H+  (CCO-CYTOSOL)
   Genes: HS03011

7746. 23S rRNA (cytosine1962-C5)-methyltransferase, EC 2.1.1.191
   a cytosine1962 in 23S rRNA + S-adenosyl-L-methionine => a 5-methylcytosine1962 in 23S rRNA + S-adenosyl-L-homocysteine + H+  (CCO-CYTOSOL)
   Genes: b0967

7747. 5-methyluridine54 tRNA methyltransferase, EC 2.1.1.35
   a uracil54 in tRNA + S-adenosyl-L-methionine => a 5-methyluracil54 in tRNA + S-adenosyl-L-homocysteine + H+  (CCO-CYTOSOL)
   Genes: b3965

7748. 2.1.1.74-RXN
   a 5,10-methylene-tetrahydrofolate + a uracil54 in tRNA + FADH2 <=> a tetrahydrofolate + a 5-methyluracil54 in tRNA + FAD + H+  (CCO-CYTOSOL)

7749. 21S rRNA pseudouridine2819 synthase, EC 5.4.99.43
   a uridine2819 in 21S rRNA <=> a 21S rRNA pseudouridine 2819  (CCO-CYTOSOL)
   Genes: YLR165C

7750. 23S rRNA (guanosine2251-2'-O)-methyltransferase, EC 2.1.1.185
   guanosine2251 in 23S rRNA + S-adenosyl-L-methionine => 2-O-methylguanosine2251 in 23S rRNA + S-adenosyl-L-homocysteine + H+  (CCO-CYTOSOL)
   Genes: b4180

7751. apoB mRNA editing complex, EC 3.5.4.36
   H+ + a cytosine6666 in apolipoprotein B mRNA + H2O <=> a uracil6666 in apolipoprotein B mRNA + ammonium  (CCO-CYTOSOL)

7752. LEGHEMOGLOBIN-REDUCTASE-RXN-CPD-10494/NADH//CPD-10495/NAD/PROTON.37., EC 1.6.2.6
   2 ferrileghemoglobin + NADH <=> 2 ferroleghemoglobin + NAD+ + H+  (CCO-CYTOSOL)

7753. LEGHEMOGLOBIN-REDUCTASE-RXN-CPD-10494/NADPH//CPD-10495/NADP/PROTON.39., EC 1.6.2.6
   2 ferrileghemoglobin + NADPH <=> 2 ferroleghemoglobin + NADP+ + H+  (CCO-CYTOSOL)

7754. 23S rRNA (pseudouridine1915-N3)-methyltransferase, EC 2.1.1.177
   S-adenosyl-L-methionine + a pseudouridine1915 in 23S rRNA => S-adenosyl-L-homocysteine + an N3-methylpseudouridine1915 in 23S rRNA + H+  (CCO-CYTOSOL)
   Genes: b0636

7755. 18S rRNA (adenine1779-N6/adenine1780-N6)-dimethyltransferase, EC 2.1.1.183
   an adenine1779/adenine1780 in 18S rRNA + 4 S-adenosyl-L-methionine => an N6-dimethyladenine1779/N6-dimethyladenine1780 in 18S rRNA + 4 S-adenosyl-L-homocysteine + 4 H+  (CCO-CYTOSOL)

7756. RXN0-1081, EC 3.5.4.-
   H+ + an adenosine34 in [tRNAArg2] + H2O => an inosine34 in [tRNAArg2] + ammonium  (CCO-CYTOSOL)
   Genes: b2559

7757. S-adenosyl-L-methionine:tRNA (cytidine32/uridine32-2'-O)-methyltransferase, EC 2.1.1.200
   a uridine32 in tRNA + S-adenosyl-L-methionine => a 2'-O-methyluridine32 in tRNA + S-adenosyl-L-homocysteine + H+  (CCO-CYTOSOL)
   Genes: b2532

7758. S-adenosyl-L-methionine:tRNA (guanine26-N2/guanine27-N2)-dimethyltransferase, EC 2.1.1.215
   a guanine26/guanine27 in tRNA + 4 S-adenosyl-L-methionine => an N2-dimethylguanine26/N2-dimethylguanine27 + 4 S-adenosyl-L-homocysteine + 4 H+  (CCO-CYTOSOL)
   Genes: aq_841

7759. 2.1.1.113-RXN
   a cytosine in DNA + S-adenosyl-L-methionine => S-adenosyl-L-homocysteine + an N4-methylcytosine in DNA + H+  (CCO-CYTOSOL)

7760. 23S rRNA (cytidine1920-2'-O)-methyltransferase, EC 2.1.1.226
   a cytidine1920 in 23S rRNA + S-adenosyl-L-methionine => a 2'-O-methylcytidine1920 in 23S rRNA + S-adenosyl-L-homocysteine + H+  (CCO-CYTOSOL)
   Genes: MT1733

7761. 23S rRNA (guanine745-N1)-methyltransferase, EC 2.1.1.187
   a guanine745 in 23S rRNA + S-adenosyl-L-methionine => an N1-methylguanine745 in 23S rRNA + S-adenosyl-L-homocysteine + H+  (CCO-CYTOSOL)
   Genes: b1822

7762. 16S rRNA (adenine1408-N1)-methyltransferase, EC 2.1.1.180
   adenine1408 in 16S rRNA + S-adenosyl-L-methionine => N1-methyladenine1408 in 16S rRNA + S-adenosyl-L-homocysteine + H+  (CCO-CYTOSOL)

7763. 16S rRNA (cytosine1402-N4)-methyltransferase, EC 2.1.1.199
   S-adenosyl-L-methionine + a cytidine1402 in 16S rRNA => S-adenosyl-L-homocysteine + an N4-methylcytidine1402 in 16S rRNA + H+  (CCO-CYTOSOL)
   Genes: b0082

7764. RXN0-1281, EC 1.1.1.-
   a uridine in tRNA + NADPH + H+ => a 5,6-dihydrouridine in tRNA + NADP+  (CCO-CYTOSOL)
   Genes: (b4049) or (b3260) or (b2140)

7765. 16S rRNA (guanine1207-N2)-methyltransferase, EC 2.1.1.172
   S-adenosyl-L-methionine + a guanine1207 in 16S rRNA => S-adenosyl-L-homocysteine + an N2-methylguanine1207 in 16S rRNA + H+  (CCO-CYTOSOL)
   Genes: b4371

7766. 21S rRNA (uridine2791-2'-O)-methyltransferase, EC 2.1.1.168
   S-adenosyl-L-methionine + a uridine2791 in 21S rRNA => S-adenosyl-L-homocysteine + a 2'-O-methyluridine2791 in 21S rRNA + H+  (CCO-CYTOSOL)

7767. 16S rRNA (uracil1498-N3)-methyltransferase, EC 2.1.1.193
   S-adenosyl-L-methionine + a uracil1498 in 16S rRNA => S-adenosyl-L-homocysteine + an N3-methyluracil1498 in 16S rRNA + H+  (CCO-CYTOSOL)
   Genes: b2946

7768. RXN-14529, EC 2.1.1.-
   4-demethylwyosine37 in tRNAPhe + S-adenosyl-L-methionine => wyosine37 in tRNAPhe + S-adenosyl-L-homocysteine + H+  (CCO-CYTOSOL)

7769. RXN-14530, EC 2.1.1.-
   wyosine37 in tRNAPhe + S-adenosyl-L-methionine => 7-methylwyosine37 in tRNAPhe + S-adenosyl-L-homocysteine + H+  (CCO-CYTOSOL)

7770. Trm14, EC 2.1.1.256
   a guanine6 in tRNA + S-adenosyl-L-methionine => an N2-methylguanine6 in tRNA + S-adenosyl-L-homocysteine + H+  (CCO-CYTOSOL)

7771. tRNA (5-methylaminomethyl-2-thiouridylate)-methyltransferase, EC 2.1.1.61
   a 5-aminomethyl-2-thiouridine in tRNA + S-adenosyl-L-methionine => S-adenosyl-L-homocysteine + a 5-methylaminomethyl-2-thiouridine in tRNA + H+  (CCO-CYTOSOL)
   Genes: b2324

7772. RXN0-2281
   selenophosphate + a 5-methylaminomethyl-2-thiouridine in tRNA => a 5-methylaminomethyl-2-selenouridine in tRNA + thiophosphate  (CCO-CYTOSOL)
   Genes: b0503

7773. N(2),N(2)-dimethylguanosine tRNA methyltransferase
   a guanine10 in tRNA + S-adenosyl-L-methionine => an N2-methylguanine10 in tRNA + S-adenosyl-L-homocysteine + H+  (CCO-CYTOSOL)
   Genes: PYRAB16240

7774. S-adenosyl-L-methionine:tRNA (guanine10-N2)-dimethyltransferase
   an N2-methylguanine10 in tRNA + S-adenosyl-L-methionine => an N2-dimethylguanine10 in tRNA + S-adenosyl-L-homocysteine + H+  (CCO-CYTOSOL)
   Genes: PYRAB16240

7775. 2.1.1.34-RXN
   a guanosine18 in tRNA + S-adenosyl-L-methionine => a 2'-O-methylguanosine18 in tRNA + S-adenosyl-L-homocysteine + H+  (CCO-CYTOSOL)
   Genes: b3651

7776. S-adenosyl-L-methionine:tRNA (adenine22-N1)-methyltransferase, EC 2.1.1.217
   an adenine22 in tRNA + S-adenosyl-L-methionine => N1-methyladenine22 in tRNA + S-adenosyl-L-homocysteine + H+  (CCO-CYTOSOL)
   Genes: BSU25180

7777. 7-methylguanine transfer ribonucleate methylase, EC 2.1.1.33
   a guanine46 in tRNA + S-adenosyl-L-methionine => an N7-methylguanine46 in tRNA + S-adenosyl-L-homocysteine  (CCO-CYTOSOL)
   Genes: b2960

7778. 23S rRNA (uracil1939-C5)-methyltransferase, EC 2.1.1.190
   a uracil1939 in 23S rRNA + S-adenosyl-L-methionine => a 5-methyluracil1939 in 23S rRNA + S-adenosyl-L-homocysteine + H+  (CCO-CYTOSOL)
   Genes: b2785

7779. single-stranded DNA(cytosine) aminohydrolase, EC 3.5.4.38
   H+ + a cytosine in single-stranded DNA + H2O <=> a uracil in single-stranded DNA + ammonium  (CCO-CYTOSOL)

7780. S-adenosyl-L-methionine:tRNA (cytidine34/5-carboxymethylaminomethyluridine34-2'-O)-methyltransferase, EC 2.1.1.207
   a cytidine34 in tRNA + S-adenosyl-L-methionine => a 2'-O-methylcytidine34 in tRNA + S-adenosyl-L-homocysteine + H+  (CCO-CYTOSOL)
   Genes: b3606

7781. S-adenosyl-L-methionine:tRNA (guanine26-N2/guanine27-N2)-dimethyltransferase, EC 2.1.1.215
   a guanine26/guanine27 in tRNA + S-adenosyl-L-methionine => an N2-methylguanine26/guanine27 in tRNA + S-adenosyl-L-homocysteine + H+  (CCO-CYTOSOL)
   Genes: aq_841

7782. S-adenosyl-L-methionine:tRNA (guanine26-N2/guanine27-N2)-dimethyltransferase, EC 2.1.1.215
   an N2-methylguanine26/guanine27 in tRNA + S-adenosyl-L-methionine => an N2 dimethylguanine26/guanine27 in tRNA + S-adenosyl-L-homocysteine + H+  (CCO-CYTOSOL)
   Genes: aq_841

7783. S-adenosyl-L-methionine:tRNA (guanine26-N2/guanine27-N2)-dimethyltransferase, EC 2.1.1.215
   an N2 dimethylguanine26/guanine27 in tRNA + S-adenosyl-L-methionine => an N2-dimethylguanine26/N2-methylguanine27 + S-adenosyl-L-homocysteine + H+  (CCO-CYTOSOL)
   Genes: aq_841

7784. S-adenosyl-L-methionine:tRNA (guanine26-N2/guanine27-N2)-dimethyltransferase, EC 2.1.1.215
   an N2-dimethylguanine26/N2-methylguanine27 + S-adenosyl-L-methionine => an N2-dimethylguanine26/N2-dimethylguanine27 + S-adenosyl-L-homocysteine + H+  (CCO-CYTOSOL)
   Genes: aq_841

7785. RXN0-5437, EC 2.1.1.-
   an adenine in rRNA + 2 S-adenosyl-L-methionine => an N6,N6-dimethyladenine in rRNA + 2 S-adenosyl-L-homocysteine + 2 H+  (CCO-CYTOSOL)

7786. S-adenosyl-L-methionine:tRNA (guanine9-N1)-methyltransferase, EC 2.1.1.221
   a guanine9 in tRNA + S-adenosyl-L-methionine => an N1-methylguanine9 in tRNA + S-adenosyl-L-homocysteine + H+  (CCO-CYTOSOL)
   Genes: (YOL093W) or (G-14538)

7787. S-adenosyl-L-methionine:tRNA1Val (adenine37-N6)-methyltransferase, EC 2.1.1.223
   S-adenosyl-L-methionine + adenine37 in tRNA1val => S-adenosyl-L-homocysteine + an N6-methyladenine37 in tRNA1val + H+  (CCO-CYTOSOL)
   Genes: b2575

7788. Pus10, EC 5.4.99.-
   a uridine54 in tRNA <=> a pseudouridine54 in tRNA  (CCO-CYTOSOL)
   Genes: PF1139

7789. TrmY, EC 2.1.1.257
   S-adenosyl-L-methionine + a pseudouridine54 in tRNA => S-adenosyl-L-homocysteine + an N1-methylpseudouridine54 in tRNA + H+  (CCO-CYTOSOL)

7790. 16S rRNA (cytosine967-C5)-methyltransferase, EC 2.1.1.176
   a cytosine967 in 16S rRNA + S-adenosyl-L-methionine => a 5-methylcytosine967 in 16S rRNA + S-adenosyl-L-homocysteine + H+  (CCO-CYTOSOL)
   Genes: b3289

7791. ADAR1, EC 3.5.4.34
   H+ + an adenine37 in tRNAala + H2O <=> a hypoxanthine37 in tRNAala + ammonium  (CCO-CYTOSOL)

7792. 16S rRNA (adenine1518-N6/adenine1519-N6)-dimethyltransferase, EC 2.1.1.182
   adenine1518/adenine1519 in 16S rRNA + 4 S-adenosyl-L-methionine => N6-dimethyladenine1518/N6-dimethyladenine1519in 16S rRNA + 4 S-adenosyl-L-homocysteine + 4 H+  (CCO-CYTOSOL)
   Genes: b0051

7793. S-adenosyl-L-methionine:tRNA (cytidine32/uridine32-2'-O)-methyltransferase, EC 2.1.1.200, 2.1.1.205
   a cytidine 32 in tRNA + S-adenosyl-L-methionine => a 2'-O-methylcytidine32 in tRNA + S-adenosyl-L-homocysteine + H+  (CCO-CYTOSOL)
   Genes: b2532

7794. 16S rRNA (cytidine1409-2'-O)-methyltransferase, EC 2.1.1.227
   S-adenosyl-L-methionine + a cytidine1409 in 16S rRNA => S-adenosyl-L-homocysteine + a 2'-O-methylcytidine1409 in 16S rRNA + H+  (CCO-CYTOSOL)
   Genes: MT1733

7795. 16S rRNA (guanine1405-N7)-methyltransferase, EC 2.1.1.179
   S-adenosyl-L-methionine + a guanine1405 in 16S rRNA => an N7-methylguanine1405 in 16S rRNA + S-adenosyl-L-homocysteine  (CCO-CYTOSOL)

7796. RXN-13999, EC 2.1.1.268
   a cytosine32 in tRNASer + S-adenosyl-L-methionine => an N3-methylcytosine32 in tRNASer + S-adenosyl-L-homocysteine  (CCO-CYTOSOL)

7797. 16S rRNA (cytidine1402-2'-O)-methyltransferase, EC 2.1.1.198
   S-adenosyl-L-methionine + a cytidine1402 in 16S rRNA => S-adenosyl-L-homocysteine + a 2'-O-methylcytidine1402 in 16S rRNA + H+  (CCO-CYTOSOL)
   Genes: b3146

7798. Deg1, EC 5.4.99.45
   a uridine38/39 in tRNA <=> a pseudouridine38/39 in tRNA  (CCO-CYTOSOL)

7799. PAB1040 (gene name), EC 2.1.1.206
   a cytidine 56 in tRNA + S-adenosyl-L-methionine => a 2'-O-methylcytidine56 in tRNA + S-adenosyl-L-homocysteine + H+  (CCO-CYTOSOL)

7800. RXN-12998, EC 3.1.2.-
   (11Z,14Z,17Z)-icosa-11,14,17-trienoyl-CoA + H2O => (11Z,14Z,17Z)-icosa-11,14,17-trienoate + coenzyme A + H+  (CCO-CYTOSOL)

7801. 1.8.1.4-RXN
   a [lipoyl-carrier protein] N6-dihydrolipoyl-L-lysine + NAD+ => a [lipoyl-carrier protein]-N6-lipoyl-L-lysine + NADH + H+  (CCO-CYTOSOL)
   Genes: (G-18024) or (SYNPCC7942_1198) or (G-17803) or (Synpcc7942_1198)

7802. calmodulin:ubiquitin ligase (AMP-forming)
   an S-ubiquitinyl-[E2 ubiquitin-conjugating enzyme]-L-cysteine + a [calmodulin]-L-lysine22 => an N6-ubiquitinyl-[calmodulin]-L-lysine22 + an [E2 ubiquitin-conjugating enzyme]-L-cysteine + H+  (CCO-CYTOSOL)

7803. 2.7.12.2-RXN
   ATP + a [mitogen-activated protein kinase]-L-threonine <=> a [mitogen-activated protein kinase] L-threonine phosphate + ADP + H+  (CCO-CYTOSOL)

7804. RXN-17389, EC 1.14.13.-
   an organic molecule + oxygen + NADPH + H+ => an alcohol + NADP+ + H2O  (CCO-CYTOSOL)
   Genes: G-15396

7805. RXN-13010, EC 1.3.1.-
   docosapentaenoyl-2-enoyl [acp] + NADH + H+ <=> a docosapentaenoyl [acp] + NAD+  (CCO-CYTOSOL)

7806. RXN-16317, EC 2.7.12.2
   ATP + a [mitogen-activated protein kinase]-L-tyrosine <=> a [mitogen-activated protein kinase] L-tyrosine phosphate + ADP + H+  (CCO-CYTOSOL)

7807. ATP:[protein]-N6-D-fructosyl-L-lysine 3-phosphotransferase, EC 2.7.1.171
   a [protein]-N6-D-fructosyl-L-lysine + ATP <=> a [protein]-N6-(3-O-phospho-D-fructosyl)-L-lysine + ADP + H+  (CCO-CYTOSOL)
   Genes: HS09549

7808. RXN-13588, EC 2.1.1.259
   3 S-adenosyl-L-methionine + [fructose-bisphosphate aldolase]-lysine => 3 S-adenosyl-L-homocysteine + a [fructose-bisphosphate aldolase]-N6, N6,N6-trimethyl-L-lysine + 3 H+  (CCO-CYTOSOL)

7809. 2.1.1.127-RXN
   a [ribulose-1,5-bisphosphate-carboxylase]-lysine + 3 S-adenosyl-L-methionine => a [ribulose-1,5-bisphosphate-carboxylase]-N6,N6,N6-trimethyl-L-lysine + 3 S-adenosyl-L-homocysteine + 3 H+  (CCO-CYTOSOL)

7810. RXN-16450
   Ala-Ser-Gly within a protein <=> 3,5-dihydro-5-methylidene-4H-imidazol-4-one + 2 H2O  (CCO-CYTOSOL)

7811. 2.7.11.25-RXN
   ATP + a [MAP kinase kinase]-(L-serine/L-threonine) <=> ADP + a [MAP kinase kinase] (L-serine/L-threonine) phosphate + H+  (CCO-CYTOSOL)

7812. 2.4.1.94-RXN
   UDP-N-acetyl-alpha-D-glucosamine + a [protein]-L-asparagine <=> a [protein]-N4-(N-acetyl-beta-D-glucosaminyl)-L-asparagine + UDP + H+  (CCO-CYTOSOL)

7813. 3.5.1.52-RXN
   a [protein]-N4-(N-acetyl-beta-D-glucosaminyl)-L-asparagine + H2O <=> N-acetyl-beta-glucosaminylamine + a [protein]-L-aspartate + H+  (CCO-CYTOSOL)

7814. TRANS-RXN-276, EC 1.18.1.8
   2 a reduced ferredoxin [iron-sulfur] cluster [CCO-CYTOSOL] + NAD+ [CCO-CYTOSOL] + H+ [CCO-CYTOSOL] + Na+ [CCO-CYTOSOL] => 2 an oxidized ferredoxin [iron-sulfur] cluster [CCO-CYTOSOL] + NADH [CCO-CYTOSOL] + Na+ [CCO-EXTRACELLULAR]

7815. 3.6.3.43-RXN
   a peptide [CCO-CYTOSOL] + H2O [CCO-CYTOSOL] + ATP [CCO-CYTOSOL] <=> a peptide [CCO-EXTRACELLULAR] + phosphate [CCO-CYTOSOL] + ADP [CCO-CYTOSOL] + H+ [CCO-CYTOSOL]

7816. 2.3.2.13-RXN
   an alkylamine + a [protein]-L-glutamine <=> ammonium + a protein-N5-alkylglutamine  (CCO-CYTOSOL)

7817. destabilase, EC 3.5.1.44
   a [protein]-L-glutamine + H2O => a [protein]-alpha-L-glutamate + ammonium  (CCO-CYTOSOL)
   Genes: b1883

7818. RXN-14537-HS/NAD//Elemental-Sulfur/NADH/PROTON.37., EC 1.8.1.18
   S0 + NADH + H+ => hydrogen sulfide + NAD+  (CCO-CYTOSOL)
   Genes: G-16044

7819. RXN-14537-HS/NADP//Elemental-Sulfur/NADPH/PROTON.39., EC 1.8.1.18
   S0 + NADPH + H+ => hydrogen sulfide + NADP+  (CCO-CYTOSOL)
   Genes: G-16044

7820. N(2),N(2)-dimethylguanosine tRNA methyltransferase, EC 2.1.1.213
   a guanine10 in tRNA + 2 S-adenosyl-L-methionine => an N2-dimethylguanine10 in tRNA + 2 S-adenosyl-L-homocysteine + 2 H+  (CCO-CYTOSOL)
   Genes: PYRAB16240

7821. S-adenosyl-L-methionine:tRNA (guanine26-N2)-dimethyltransferase, EC 2.1.1.216
   a guanine26 in tRNA + 2 S-adenosyl-L-methionine => an N2dimethylguanine26 in tRNA + 2 S-adenosyl-L-homocysteine + 2 H+  (CCO-CYTOSOL)
   Genes: YDR120C

7822. N-methyltryptophan oxidase, EC 1.5.3.2
   oxygen + H2O + N-methyl-L-tryptophan => hydrogen peroxide + formaldehyde + L-tryptophan  (CCO-CYTOSOL)
   Genes: b1059

7823. N-METHYL-L-AMINO-ACID-OXIDASE-RXN-CPD-596/OXYGEN-MOLECULE/WATER//N-METHYLARGININE/FORMALDEHYDE/HYDROGEN-PEROXIDE.79., EC 1.5.3.2
   N6,N6-dimethyl-L-arginine + oxygen + H2O => L-N6-methyl-L-arginine + formaldehyde + hydrogen peroxide  (CCO-CYTOSOL)

7824. N6-Methyl-L-lysine:oxygen oxidoreductase (demethylating), EC 1.5.3.4
   oxygen + H2O + N6-methyl-L-lysine => hydrogen peroxide + formaldehyde + L-lysine  (CCO-CYTOSOL)

7825. RXN-17717
   an anthocyanidin with a 3-hydroxy group + 2 NADPH + H+ => a (2S,3S)-flavan-3-ol + 2 NADP+  (CCO-CYTOSOL)
   Genes: G-44583

7826. (-)-menthone,NADPH:oxygen oxidoreductase, EC 1.14.13.105
   an isodihydrocarvone + NADPH + H+ + oxygen => a 6-isopropenyl-3-methyloxepan-2-one + NADP+ + H2O  (CCO-CYTOSOL)

7827. RXN-9443, EC 3.1.1.83
   a 6-isopropenyl-3-methyloxepan-2-one + H2O => a 6-hydroxy-5-isopropenyl-2-methylhexanoate + H+  (CCO-CYTOSOL)
   Genes: G-10663

7828. L-idonate transport via proton symport, reversible (periplasm), EC 3.6.3.-
   H+ [CCO-PERI-BAC] + L-idonate [CCO-PERI-BAC] => L-idonate [CCO-CYTOSOL] + H+ [CCO-CYTOSOL]
   Genes: b4265

7829. L-Idonate:NADP oxidoreductase, EC 1.1.1.264
   L-idonate + NADP+ => 5-dehydro-D-gluconate + NADPH + H+  (CCO-CYTOSOL)
   Genes: b4267

7830. Diisopropyl-fluorophosphate fluorohydrolase, EC 3.1.8.2
   diisopropyl fluorophosphate + H2O => 2 H+ + diisopropyl phosphate + fluoride  (CCO-CYTOSOL)
   Genes: G-6025

7831. 1.13.11.41-RXN
   oxygen + 2',4'-dihydroxyacetophenone => 2 H+ + formate + 4-hydroxybenzoate  (CCO-CYTOSOL)

7832. RXN-13610-CPD-1125/WATER//CPD-12702/CPD-16571.36., EC 3.2.1.119
   (R)-amygdalin + H2O => (R)-mandelonitrile + alpha-gentiobiose  (CCO-CYTOSOL)

7833. RXN-13610-CPD-1125/WATER//CPD-12702/CPD-3605.35., EC 3.2.1.119
   (R)-amygdalin + H2O => (R)-mandelonitrile + beta-gentiobiose  (CCO-CYTOSOL)

7834. RXN-13610, EC 3.2.1.119
   (R)-amygdalin + H2O => (R)-mandelonitrile + gentiobiose  (CCO-CYTOSOL)

7835. 16S rRNA (uracil1498-N3)-methyltransferase, EC 2.1.1.312
   S-adenosyl-L-methionine + a uracil2843 in 25S rRNA => S-adenosyl-L-homocysteine + an N3-methyluracil2843 in 25S rRNA + H+  (CCO-CYTOSOL)
   Genes: YLR063W

7836. (-)-menthone,NADPH:oxygen oxidoreductase
   a 1-hydroxymenth-8-en-2-one + NADPH + H+ + oxygen => a 7-hydroxy-4-isopropenyl-7-methyloxepan-2-one + NADP+ + H2O  (CCO-CYTOSOL)

7837. (-)-menthone,NADPH:oxygen oxidoreductase
   a 7-hydroxy-4-isopropenyl-7-methyloxepan-2-one => a 3-isopropenyl-6-oxoheptanoate + H+  (CCO-CYTOSOL)

7838. (R)-3-((R)-3-Hydroxybutanoyloxy)-butanoate hydroxybutanoylhydrolase, EC 3.1.1.22
   H2O + (R)-3-((R)-3-hydroxybutanoyloxy)-butanoate => H+ + 2 (R)-3-hydroxybutanoate  (CCO-CYTOSOL)

7839. (S)-malyl-CoA hydrolase, EC 3.1.2.30
   (S)-malyl-CoA + H2O => (S)-malate + coenzyme A + H+  (CCO-CYTOSOL)

7840. RXN-14513, EC 3.1.3.-
   adenosine 2'-monophosphate + H2O => phosphate + adenosine  (CCO-PERI-BAC)
   Genes: b0383

7841. TRANS-RXN-202.ce
   caffeine [CCO-EXTRACELLULAR] + H+ [CCO-EXTRACELLULAR] => caffeine [CCO-CYTOSOL] + H+ [CCO-CYTOSOL]
   Genes: G-11271

7842. 5.1.1.15-RXN
   (S)-2-aminohexano-6-lactam <=> (R)-2-aminohexano-6-lactam  (CCO-CYTOSOL)

7843. 3-isopropylmalate dehydratase, EC 4.2.1.33
   (2R,3S)-3-isopropylmalate <=> (2S)-2-isopropylmalate  (CCO-CYTOSOL)
   Genes: (G-9232 and G-9233) or (G-10403 and G-10404) or (b0072 and b0071)